749219.3 (emmamglass/PATHGENN): Pentose and glucuronate interconversions
Organism: Moraxella catarrhalis RH4
3 reactions and 3 genes.
The model file names no subsystems; reactions are grouped by the subsystem or pathway that their identifiers have in BiGG, VMH, KEGG or MetaCyc, so a group may be only a fragment of its pathway.
Gene identifiers with a prefix, such as sld:T261_0279, appear to be sequence matches in KEGG and can belong to other species.

reaction | equation | compartment | EC | gene rule | PMID
2,5-dioxopentanoate:NADP+ 5-oxidoreductase | 2,5-Dioxopentanoate + H2O + NADP <=> NADPH + 2-Oxoglutarate + 2 H+ | cytosol | 1.2.1.26, 1.2.1.3 | sld:T261_0279 | -
D-Altronate:NAD+ 3-oxidoreductase | D-Altronate + NAD <=> D-Tagaturonate + NADH + H+ | cytosol | 1.1.1.58 | sbu:SpiBuddy_3010 | -
GALU | UTP + Glucose-1-phosphate <=> PPi + UDP-glucose | cytosol | 2.7.7.9 | mct:MCR_1809 | -